bsubtilis (hollowjellyfish0405/GEM-Analysis-gapseq-AlphaGEM-Zebrafish): linustatin bioactivation
Organism: an organism or community that the file does not name
15 reactions and 2 genes.

1. cellobiose glucohydrolase (rxn00020_c0), EC 3.2.1.21
   H2O + CELB -> 2 beta-D-Glucose  (cytosol)
   Genes: sp_O05508_O05508 or sp_P42403_P42403

2. cellobiose glucohydrolase (rxn00222_c0), EC 3.2.1.21
   H2O + CELB -> 2 D-Glucose  (cytosol)
   Genes: sp_O05508_O05508 or sp_P42403_P42403

3. beta-glucosidase (methyl-alpha-D-glucoside) (rxn09978_c0), EC 3.2.1.21
   H2O + alpha-Methyl-D-glucoside <-> D-Glucose + Methanol  (cytosol)
   Genes: sp_O05508_O05508 or sp_P42403_P42403

4. beta-glucosidase (rxn09979_c0), EC 3.2.1.21
   H2O + beta-Methylglucoside <-> D-Glucose + Methanol  (cytosol)
   Genes: sp_O05508_O05508 or sp_P42403_P42403

5. beta-D-Glucosyl-2-coumarinate glucohydrolase (rxn03402_c0), EC 3.2.1.21
   H2O + beta-D-Glucosyl-2-coumarinate -> D-Glucose + 2-Coumarinate  (cytosol)
   Genes: sp_O05508_O05508 or sp_P42403_P42403

6. D-Glucoside glucohydrolase (rxn06403_c0), EC 3.2.1.21
   H2O + D-Glucoside -> D-Glucose + ROH  (cytosol)
   Genes: sp_O05508_O05508 or sp_P42403_P42403

7. Cyanoglycoside glucohydrolase (rxn06823_c0), EC 3.2.1.21
   H2O + Cyanoglycoside -> D-Glucose + Cyanohydrin  (cytosol)
   Genes: sp_O05508_O05508 or sp_P42403_P42403

8. cellobiose glucohydrolase (rxn15007_c0), EC 3.2.1.21
   H2O + beta-Cellobiose -> 2 beta-D-Glucose  (cytosol)
   Genes: sp_O05508_O05508 or sp_P42403_P42403

9. cellobiose glucohydrolase (rxn15033_c0), EC 3.2.1.21
   H2O + alpha-Cellobiose -> 2 ALPHA-D-GLUCOSE  (cytosol)
   Genes: sp_O05508_O05508 or sp_P42403_P42403

10. Cyanoglycoside glucohydrolase (rxn15501_c0), EC 3.2.1.21
   H2O + Cyanoglycoside -> beta-D-Glucose + Cyanohydrin  (cytosol)
   Genes: sp_O05508_O05508 or sp_P42403_P42403

11. Cyanoglycoside glucohydrolase (rxn15502_c0), EC 3.2.1.21
   H2O + Cyanoglycoside -> Cyanohydrin + ALPHA-D-GLUCOSE  (cytosol)
   Genes: sp_O05508_O05508 or sp_P42403_P42403

12. beta-D-Glucosyl-2-coumarinate glucohydrolase (rxn15505_c0), EC 3.2.1.21
   H2O + beta-D-Glucosyl-2-coumarinate -> beta-D-Glucose + 2-Coumarinate  (cytosol)
   Genes: sp_O05508_O05508 or sp_P42403_P42403

13. beta-D-Glucosyl-2-coumarinate glucohydrolase (rxn15506_c0), EC 3.2.1.21
   H2O + beta-D-Glucosyl-2-coumarinate -> 2-Coumarinate + ALPHA-D-GLUCOSE  (cytosol)
   Genes: sp_O05508_O05508 or sp_P42403_P42403

14. 1,4-beta-D-Glucan glucohydrolase (rxn15575_c0), EC 3.2.1.21
   H2O + Cellulose -> beta-D-Glucose  (cytosol)
   Genes: sp_O05508_O05508 or sp_P42403_P42403

15. Extracellular cellulose degradation (rxn90112_c0), EC 3.2.1.21
   499 H2O + Cellulose-e0 -> 500 D-Glucose  (extracellular space)
   Genes: sp_O05508_O05508 or sp_P42403_P42403